Bacteroides_vulgatus (ChildrenGutMicrobialGEMs): Propanoate metabolism
Organism: an organism that the file does not name
6 reactions.

- Glycerone-phosphate => H+ + Phosphate + 2-Oxopropanal in the cytosol. Glycerone-phosphate phospho-lyase (EC 4.2.3.3), no gene assigned. KEGG R01016.
- H+ + D-methylmalonyl-CoA => CO2 + Propionyl-CoA in the cytosol. (S)-2-Methyl-3-oxopropanoyl-CoA carboxy-lyase (EC 4.1.1.41), no gene assigned. KEGG R00923.
- H+ + Phosphate + Propionyl-CoA <=> CoA + Propionyl phosphate in the cytosol. acetyl-CoA:phosphate acetyltransferase (EC 2.3.1.-), no gene assigned. KEGG R00921.
- H+ + ATP + Propionate <=> ADP + Propionyl phosphate in the cytosol. ATP:acetate phosphotransferase (EC 2.7.2.1), no gene assigned. KEGG R01353.
- CoA + 2-Oxobutyrate <=> Formate + Propionyl-CoA in the cytosol. Acetyl-CoA:formate C-acetyltransferase (EC 2.3.1.-), no gene assigned. KEGG R06987.
- NAD + 1,2-Propanediol <=> H+ + NADH + L-Lactaldehyde in the cytosol. Propane-1,2-diol:NAD+ oxidoreductase (EC 1.1.1.77), no gene assigned. KEGG R02257.